AGORA2 Pseudomonas fluorescens Q8r1 96: Glyoxylate and dicarboxylate metabolism
Organism: Pseudomonas fluorescens Q8r1 96
21 reactions and 32 genes.
Reactions are grouped by the subsystem they have in other AGORA2 strains.

1. (R)-3-Hydroxybutanoyl-CoA:NADP+ oxidoreductase
   (R)-3-hydroxybutanoyl-CoA(4-) + NADP+ ⇌ Acetoacetyl-CoA + H+ + NADPH  (cytoplasm)
   Genes: PFLQ8_RS11105

2. formamidase, EC 3.5.1.49
   Formamide + H2O → Formate + Ammonium  (cytoplasm)

3. Formate Dehydrogenase, EC 1.2.1.2
   Formate + NAD+ → CO2 + NADH  (cytoplasm)
   Genes: PFLQ8_RS26635 or PFLQ8_RS26630

4. Glycolaldehyde dehydrogenase, EC 1.2.1.21
   glycolaldehyde + H2O + NAD+ ⇌ glycolate + 2 H+ + NADH  (cytoplasm)
   Genes: PFLQ8_RS13635

5. Glycolate oxidase, EC 1.1.3.15
   glycolate + O2 → glyoxylate + Hydrogen peroxide  (cytoplasm)
   Genes: unknown gene and PFLQ8_RS09700

6. glyoxalate carboligase, EC 4.1.1.47
   2 glyoxylate + H+ → 2-Hydroxy-3-oxopropanoate + CO2  (cytoplasm)
   Genes: PFLQ8_RS07760

7. hydroxypyruvate isomerase, EC 5.3.1.22
   3-hydroxypyruvate ⇌ 2-Hydroxy-3-oxopropanoate  (cytoplasm)
   Genes: PFLQ8_RS17160 or PFLQ8_RS23610 or PFLQ8_RS07755

8. tartronate semialdehyde reductase irreversible
   2-Hydroxy-3-oxopropanoate + H+ + NADH → D-glycerate + NAD+  (cytoplasm)
   Genes: PFLQ8_RS07750

9. (R,R)-tartrate carboxy-lyase (D-glycerate-forming), EC 4.1.1.73
   H+ + L-tartrate ⇌ CO2 + D-glycerate  (cytoplasm)
   Genes: PFLQ8_RS10975 and PFLQ8_RS10975

10. tartronate semialdehyde reductase, NADP, EC 1.1.1.60
   2-Hydroxy-3-oxopropanoate + H+ + NADPH ⇌ D-glycerate + NADP+  (cytoplasm)
   Genes: PFLQ8_RS07750

11. Glyoxylate Oxidase
   glyoxylate + H2O + NAD+ → 2 H+ + NADH + oxalate(2-)  (cytoplasm)
   Genes: PFLQ8_RS00720 or PFLQ8_RS03495 or PFLQ8_RS01585 or PFLQ8_RS13350 or PFLQ8_RS06000 or PFLQ8_RS14935 or PFLQ8_RS17615 or PFLQ8_RS16710 or PFLQ8_RS13220 or PFLQ8_RS16735 or PFLQ8_RS16875 or PFLQ8_RS14650 or PFLQ8_RS15220 or PFLQ8_RS03435

12. Glyoxylate synthase, reversible, EC 2.3.3.9
   CoA + H+ + L-malate ⇌ Acetyl-CoA + glyoxylate + H2O  (cytoplasm)
   Genes: 1038923.3.5284_45.peg

13. Glycolate dehydrogenase (NAD), EC 1.1.1.26
   glyoxylate + H+ + NADH → glycolate + NAD+  (cytoplasm)
   Genes: PFLQ8_RS05095 and PFLQ8_RS05095

14. Glycolate oxidase, EC 1.1.3.15
   glycolate + Ubiquinone-8 → glyoxylate + Ubiquinol-8  (cytoplasm)
   Genes: PFLQ8_RS09695 and PFLQ8_RS09690 and PFLQ8_RS09700

15. Glycolate Dehydrogenase (NADP), EC 1.1.1.79
   glyoxylate + H+ + NADPH → glycolate + NADP+  (cytoplasm)
   Genes: PFLQ8_RS05095 and PFLQ8_RS05095

16. Glycolate oxidase, EC 1.1.3.15
   glycolate + Menaquinone 8 → glyoxylate + Menaquinol 8  (cytoplasm)
   Genes: PFLQ8_RS09695 and PFLQ8_RS09690 and PFLQ8_RS09700

17. Glycolate oxidase, EC 1.1.3.15
   2-Demethylmenaquinone 8 + glycolate → 2-Demethylmenaquinol 8 + glyoxylate  (cytoplasm)
   Genes: PFLQ8_RS09695 and PFLQ8_RS09690 and PFLQ8_RS09700

18. glu-L[c]:ferredoxin oxidoreductase (transaminating), EC 1.4.7.1
   Oxidized ferredoxin + 2 L-glutamate ⇌ 2-Oxoglutarate + Reduced ferredoxin + L-glutamine  (cytoplasm)
   Genes: 1038923.3.4553_5.peg

19. Phosphoglycolate Phosphatase, EC 3.1.3.18
   2-phosphonatoglycolate(3-) + H2O → glycolate + phosphate  (cytoplasm)
   Genes: PFLQ8_RS02700 or PFLQ8_RS27615

20. tartrate dehydrogenase, EC 1.1.1.93
   NAD+ + L-tartrate ⇌ H+ + NADH + Oxaloglycolate  (cytoplasm)
   Genes: PFLQ8_RS10975 and PFLQ8_RS10975

21. meso-Tartaric acid:NAD+ oxidoreductase, EC 1.1.1.93
   NAD+ + meso-Tartrate ⇌ H+ + NADH + Oxaloglycolate  (cytoplasm)
   Genes: PFLQ8_RS10975 and PFLQ8_RS10975

Genes: PFLQ8_RS11105, PFLQ8_RS26635, PFLQ8_RS26630, PFLQ8_RS13635, 1038923.3.4553_5.peg, PFLQ8_RS07760, PFLQ8_RS00720, PFLQ8_RS03495, PFLQ8_RS01585, PFLQ8_RS13350, PFLQ8_RS06000, PFLQ8_RS14935, PFLQ8_RS17615, PFLQ8_RS16710, PFLQ8_RS13220, PFLQ8_RS16735, PFLQ8_RS16875, PFLQ8_RS14650, PFLQ8_RS15220, PFLQ8_RS03435, 1038923.3.5284_45.peg, PFLQ8_RS05095, PFLQ8_RS09700, PFLQ8_RS09695, PFLQ8_RS09690, PFLQ8_RS17160, PFLQ8_RS23610, PFLQ8_RS07755, PFLQ8_RS02700, PFLQ8_RS27615, PFLQ8_RS10975, PFLQ8_RS07750